Metabolic pathways - Staphylococcus kloosii (part 3 of 7)
KEGG pathway skl01100
Organism: Staphylococcus kloosii (Prokaryotes > Bacteria > Bacilli > Staphylococcus)
Projected from a reference pathway through KEGG orthologs, so not all of it need apply to this organism.

Leucine biosynthesis, 2-oxoisovalerate => 2-oxoisocaproate (module M00432, complete in this genome):
(2) alpha-Isopropylmalate => (2R,3S)-3-Isopropylmalate. alpha-Isopropylmalate <=> 2-Isopropylmaleate + H2O (R03968, EC 4.2.1.33). Catalysed by 3-isopropylmalate/(R)-2-methylmalate dehydratase large subunit: leuC (C7J89_05670); 3-isopropylmalate/(R)-2-methylmalate dehydratase small subunit: leuD (C7J89_05665). Then: (2R,3S)-3-Isopropylmalate <=> 2-Isopropylmaleate + H2O (R04001, EC 4.2.1.33). Catalysed by 3-isopropylmalate/(R)-2-methylmalate dehydratase large subunit: leuC; 3-isopropylmalate/(R)-2-methylmalate dehydratase small subunit: leuD.
(3) (2R,3S)-3-Isopropylmalate <=> 4-Methyl-2-oxopentanoate. (2R,3S)-3-Isopropylmalate + NAD+ <=> (2S)-2-Isopropyl-3-oxosuccinate + NADH + H+ (R04426, EC 1.1.1.85). Catalysed by 3-isopropylmalate dehydrogenase: leuB (C7J89_05675). Then: 4-Methyl-2-oxopentanoate + CO2 <=> (2S)-2-Isopropyl-3-oxosuccinate (R01652). Non-enzymatic.

Fatty acid biosynthesis, initiation (module M00082, complete in this genome):
(1) Acetyl-CoA <=> Malonyl-CoA. ATP + Acetyl-CoA + HCO3- <=> ADP + Orthophosphate + Malonyl-CoA (R00742, EC 6.4.1.2). Catalysed by acetyl-CoA carboxylase, biotin carboxylase subunit: C7J89_07870, accC (C7J89_08245); acetyl-CoA carboxylase carboxyl transferase subunit alpha: C7J89_07430; acetyl-CoA carboxylase carboxyl transferase subunit beta: C7J89_07425; acetyl-CoA carboxylase biotin carboxyl carrier protein: C7J89_07865, accB (C7J89_08240).
(2) Malonyl-CoA <=> Malonyl-[acyl-carrier protein]. Malonyl-CoA + Acyl-carrier protein <=> CoA + Malonyl-[acyl-carrier protein] (R01626, EC 2.3.1.39). Catalysed by [acyl-carrier-protein] S-malonyltransferase: fabD (C7J89_09670).
(3) From the substrate of step 1: Acetyl-CoA <=> Acetyl-[acyl-carrier protein]. Reaction R01624. No gene is listed for this step.
(4) Acetyl-[acyl-carrier protein] + Malonyl-[acyl-carrier protein] <=> Acetoacetyl-[acp]. Reaction R04355 (fabF), as in step 1 of module M00083.
* Alternative to steps 3-4: Acetyl-CoA + Malonyl-[acyl-carrier protein] <=> Acetoacetyl-[acp]. Acetyl-CoA + Malonyl-[acyl-carrier protein] <=> Acetoacetyl-[acp] + CoA + CO2 (R10707, EC 2.3.1.180). Catalysed by 3-oxoacyl-[acyl-carrier-protein] synthase III: C7J89_00460, C7J89_11075.

Proline metabolism (module M00972, complete in this genome):
(1) L-Ornithine <=> L-Glutamate 5-semialdehyde. L-Ornithine + 2-Oxoglutarate <=> L-Glutamate 5-semialdehyde + L-Glutamate (R00667, EC 2.6.1.13). Catalysed by ornithine--oxo-acid transaminase: rocD (C7J89_03075), C7J89_11165.
(2) L-Glutamate 5-semialdehyde <=> (S)-1-Pyrroline-5-carboxylate. L-Glutamate 5-semialdehyde <=> (S)-1-Pyrroline-5-carboxylate + H2O (R03314). Non-enzymatic.
(3) (S)-1-Pyrroline-5-carboxylate <=> L-Proline. L-Proline + NAD+ <=> (S)-1-Pyrroline-5-carboxylate + NADH + H+ (R01248, EC 1.5.1.2). Catalysed by pyrroline-5-carboxylate reductase: proC (C7J89_02255), proC (C7J89_08350). Alternatively: L-Proline + NADP+ <=> (S)-1-Pyrroline-5-carboxylate + NADPH + H+ (R01251, EC 1.5.1.2). Catalysed by pyrroline-5-carboxylate reductase: proC.
(4) L-Proline <=> (S)-1-Pyrroline-5-carboxylate. L-Proline + Quinone <=> (S)-1-Pyrroline-5-carboxylate + Hydroquinone (R01253, EC 1.5.5.2). Catalysed by proline dehydrogenase: C7J89_07095.

Thiamine salvage pathway, HMP/HET => TMP (module M00899, complete in this genome):
(1) 5-(2-Hydroxyethyl)-4-methylthiazole <=> 4-Methyl-5-(2-phosphooxyethyl)thiazole. ATP + 5-(2-Hydroxyethyl)-4-methylthiazole <=> ADP + 4-Methyl-5-(2-phosphooxyethyl)thiazole (R04448, EC 2.7.1.50). Catalysed by hydroxyethylthiazole kinase: C7J89_05510.
(2) New starting compound: 4-Amino-5-hydroxymethyl-2-methylpyrimidine <=> 4-Amino-2-methyl-5-(phosphooxymethyl)pyrimidine. ATP + 4-Amino-5-hydroxymethyl-2-methylpyrimidine <=> ADP + 4-Amino-2-methyl-5-(phosphooxymethyl)pyrimidine (R03471, EC 2.7.1.49). Catalysed by hydroxymethylpyrimidine/phosphomethylpyrimidine kinase: thiD (C7J89_05505).
(3) 4-Amino-2-methyl-5-(phosphooxymethyl)pyrimidine <=> 4-Amino-5-hydroxymethyl-2-methylpyrimidine diphosphate. ATP + 4-Amino-2-methyl-5-(phosphooxymethyl)pyrimidine <=> ADP + 4-Amino-5-hydroxymethyl-2-methylpyrimidine diphosphate (R04509, EC 2.7.4.7). Catalysed by hydroxymethylpyrimidine/phosphomethylpyrimidine kinase: thiD.
(4) 4-Amino-5-hydroxymethyl-2-methylpyrimidine diphosphate + 4-Methyl-5-(2-phosphooxyethyl)thiazole <=> Thiamin monophosphate. 4-Amino-5-hydroxymethyl-2-methylpyrimidine diphosphate + 4-Methyl-5-(2-phosphooxyethyl)thiazole <=> Diphosphate + Thiamin monophosphate (R03223, EC 2.5.1.3). Catalysed by thiamine-phosphate pyrophosphorylase: C7J89_05515.

C10-C20 isoprenoid biosynthesis, bacteria (module M00364, complete in this genome):
(1) Dimethylallyl diphosphate + Isopentenyl diphosphate <=> Geranyl diphosphate. Dimethylallyl diphosphate + Isopentenyl diphosphate <=> Diphosphate + Geranyl diphosphate (R01658, EC 2.5.1.1). Catalysed by geranylgeranyl diphosphate synthase, type II: C7J89_08270.
(2) Geranyl diphosphate + Isopentenyl diphosphate <=> trans,trans-Farnesyl diphosphate. Geranyl diphosphate + Isopentenyl diphosphate <=> Diphosphate + trans,trans-Farnesyl diphosphate (R02003, EC 2.5.1.10). Catalysed by geranylgeranyl diphosphate synthase, type II: C7J89_08270.
(3) trans,trans-Farnesyl diphosphate + Isopentenyl diphosphate <=> Geranylgeranyl diphosphate. trans,trans-Farnesyl diphosphate + Isopentenyl diphosphate <=> Diphosphate + Geranylgeranyl diphosphate (R02061, EC 2.5.1.29). Catalysed by geranylgeranyl diphosphate synthase, type II: C7J89_08270.

UDP-Glc biosynthesis, Glc => UDP-Glc (module M00549, complete in this genome):
(1) alpha-D-Glucose <=> alpha-D-Glucose 6-phosphate. Reaction R01786 (C7J89_08140), as in step 1 of module M00001.
(2) alpha-D-Glucose 6-phosphate <=> D-Glucose 1-phosphate. D-Glucose 1-phosphate <=> alpha-D-Glucose 6-phosphate (R00959, EC 5.4.2.2). Catalysed by phosphoglucomutase: C7J89_02290, C7J89_10445.
(3) D-Glucose 1-phosphate <=> UDP-glucose. UTP + D-Glucose 1-phosphate <=> Diphosphate + UDP-glucose (R00289, EC 2.7.7.9). Catalysed by UTP--glucose-1-phosphate uridylyltransferase: galU (C7J89_02285), galU (C7J89_11990).

Betaine biosynthesis, choline => betaine (module M00555, complete in this genome):
(1) Choline <=> Betaine aldehyde. Choline + Acceptor <=> Betaine aldehyde + Reduced acceptor (R01025, EC 1.1.99.1). Catalysed by choline dehydrogenase: betA (C7J89_03005).
(2) Betaine aldehyde <=> Betaine. Betaine aldehyde + NAD+ + H2O <=> Betaine + NADH + 2 H+ (R02565, EC 1.2.1.8). Catalysed by betaine-aldehyde dehydrogenase: betB (C7J89_03000). Alternatively: Betaine aldehyde + NADP+ + H2O <=> Betaine + NADPH + 2 H+ (R02566, EC 1.2.1.8). Catalysed by betaine-aldehyde dehydrogenase: betB.

Pyruvate oxidation, pyruvate => acetyl-CoA (module M00307, complete in this genome):
(1) Pyruvate + Thiamin diphosphate => 2-(alpha-Hydroxyethyl)thiamine diphosphate. Pyruvate + Thiamin diphosphate <=> 2-(alpha-Hydroxyethyl)thiamine diphosphate + CO2 (R00014, EC 1.2.4.1, 2.2.1.6). Catalysed by pyruvate dehydrogenase E1 component subunit alpha: pdhA (C7J89_10260); pyruvate dehydrogenase E1 component subunit beta: C7J89_10255; acetolactate synthase I/II/III large subunit: ilvB; acetolactate synthase I/III small subunit: ilvN.
(2) 2-(alpha-Hydroxyethyl)thiamine diphosphate + Enzyme N6-(lipoyl)lysine <=> [Dihydrolipoyllysine-residue acetyltransferase] S-acetyldihydrolipoyllysine + Thiamin diphosphate (R03270, EC 1.2.4.1). Catalysed by pyruvate dehydrogenase E1 component subunit alpha: pdhA; pyruvate dehydrogenase E1 component subunit beta: C7J89_10255.
(3) [Dihydrolipoyllysine-residue acetyltransferase] S-acetyldihydrolipoyllysine => Acetyl-CoA + Enzyme N6-(dihydrolipoyl)lysine. Acetyl-CoA + Enzyme N6-(dihydrolipoyl)lysine <=> CoA + [Dihydrolipoyllysine-residue acetyltransferase] S-acetyldihydrolipoyllysine (R02569, EC 2.3.1.12). Catalysed by pyruvate dehydrogenase E2 component (dihydrolipoyllysine-residue acetyltransferase): C7J89_10250.
* Alternative to steps 1-3: Pyruvate <=> Acetyl-CoA. Pyruvate + CoA + NAD+ <=> Acetyl-CoA + CO2 + NADH + H+ (R00209, EC 1.2.1.104). Catalysed by pyruvate dehydrogenase E1 component subunit alpha: pdhA; pyruvate dehydrogenase E1 component subunit beta: C7J89_10255; dihydrolipoyl dehydrogenase: lpdA; pyruvate dehydrogenase E2 component (dihydrolipoyllysine-residue acetyltransferase): C7J89_10250. Alternatively: 2 Reduced ferredoxin + Acetyl-CoA + CO2 + 2 H+ <=> 2 Oxidized ferredoxin + Pyruvate + CoA (R01196, EC 1.2.7.11). Catalysed by 2-oxoglutarate/2-oxoacid ferredoxin oxidoreductase subunit alpha: C7J89_09340; 2-oxoglutarate/2-oxoacid ferredoxin oxidoreductase subunit beta: C7J89_09335.
(4) Enzyme N6-(dihydrolipoyl)lysine <=> Enzyme N6-(lipoyl)lysine. Reaction R07618 (lpdA), as in step 6 of module M00009.

Arginine biosynthesis, ornithine => arginine (module M00844, complete in this genome):
(1) Carbamoyl phosphate + L-Ornithine <=> L-Citrulline. Carbamoyl phosphate + L-Ornithine <=> Orthophosphate + L-Citrulline (R01398, EC 2.1.3.3). Catalysed by ornithine carbamoyltransferase: argF (C7J89_03135).
(2) L-Citrulline + L-Aspartate <=> N-(L-Arginino)succinate. ATP + L-Citrulline + L-Aspartate <=> AMP + Diphosphate + N-(L-Arginino)succinate (R01954, EC 6.3.4.5). Catalysed by argininosuccinate synthase: C7J89_11150.
(3) N-(L-Arginino)succinate <=> L-Arginine + Fumarate. N-(L-Arginino)succinate <=> Fumarate + L-Arginine (R01086, EC 4.3.2.1). Catalysed by argininosuccinate lyase: argH (C7J89_11155).

Staphyloferrin A biosynthesis, L-ornithine => staphyloferrin A (module M00876, complete in this genome):
(1) L-Ornithine <=> D-Ornithine (R00672, EC 5.1.1.12). Catalysed by ornithine racemase: C7J89_05045.
(2) D-Ornithine + Citrate <=> N5-Citryl-D-ornithine. D-Ornithine + Citrate + ATP <=> N5-Citryl-D-ornithine + AMP + Diphosphate (R12353, EC 6.3.2.58). Catalysed by D-ornithine---citrate ligase: C7J89_05030.
(3) N5-Citryl-D-ornithine + Citrate <=> Staphyloferrin A. N5-Citryl-D-ornithine + Citrate + ATP <=> Staphyloferrin A + AMP + Diphosphate (R12354, EC 6.3.2.57). Catalysed by staphyloferrin A synthase: C7J89_05040.

Lipoic acid biosynthesis, animals and bacteria, octanoyl-ACP => dihydrolipoyl-H => dihydrolipoyl-E2 (module M00883, complete in this genome):
(1) Octanoyl-[acp] <=> [Glycine cleavage system H]-N6-octanoyl-L-lysine. Octanoyl-[acp] + Glycine cleavage system H <=> [Glycine cleavage system H]-N6-octanoyl-L-lysine + Acyl-carrier protein (R12428, EC 2.3.1.181). Catalysed by lipoyl(octanoyl) transferase: C7J89_08215.
(2) [Glycine cleavage system H]-N6-octanoyl-L-lysine <=> Dihydrolipoylprotein. [Glycine cleavage system H]-N6-octanoyl-L-lysine + [Fe-S] cluster scaffold protein carrying a [4Fe-4S]2+ cluster + 2 S-Adenosyl-L-methionine + 2 Reduced [2Fe-2S] ferredoxin + 8 H+ <=> Dihydrolipoylprotein + [Fe-S] cluster scaffold protein + 2 Hydrogen sulfide + 4 Fe2+ + 2 L-Methionine + 2 5'-Deoxyadenosine + 2 Oxidized [2Fe-2S] ferredoxin (R12424, EC 2.8.1.8). Catalysed by lipoyl synthase: lipA (C7J89_11325).
(3) Dihydrolipoylprotein <=> Enzyme N6-(dihydrolipoyl)lysine. Dihydrolipoylprotein + Lipoyl-carrier protein E2 <=> Glycine cleavage system H + Enzyme N6-(dihydrolipoyl)lysine (R12432, EC 2.3.1.204). Catalysed by lipoyl-[GcvH]:protein N-lipoyltransferase: C7J89_12500.

Cysteine biosynthesis, serine => cysteine (module M00021, complete in this genome):
(1) L-Serine <=> O-Acetyl-L-serine. L-Serine + Acetyl-CoA <=> O-Acetyl-L-serine + CoA (R00586, EC 2.3.1.30). Catalysed by serine O-acetyltransferase: cysE (C7J89_13015).
(2) O-Acetyl-L-serine + Hydrogen sulfide <=> L-Cysteine. O-Acetyl-L-serine + Hydrogen sulfide <=> L-Cysteine + Acetate (R00897, EC 2.5.1.47). Catalysed by cysteine synthase: cysK (C7J89_00085).

Phosphate acetyltransferase-acetate kinase pathway, acetyl-CoA => acetate (module M00579, complete in this genome):
(1) Acetyl-CoA <=> Acetyl phosphate. Acetyl-CoA + Orthophosphate <=> CoA + Acetyl phosphate (R00230, EC 2.3.1.8). Catalysed by phosphate acetyltransferase: pta (C7J89_12505).
(2) Acetyl phosphate <=> Acetate. ATP + Acetate <=> ADP + Acetyl phosphate (R00315, EC 2.7.2.1). Catalysed by acetate kinase: C7J89_07370.

Tetrahydrofolate biosynthesis, GTP => THF (module M00126, partly present):
(1) GTP <=> Formamidopyrimidine nucleoside triphosphate. Reaction R00428 (folE, C7J89_12620), as in step 1 of module M00988.
(2) Formamidopyrimidine nucleoside triphosphate <=> 2,5-Diaminopyrimidine nucleoside triphosphate. Reaction R05046 (folE, C7J89_12620), as in step 2 of module M00988.
(3) 2,5-Diaminopyrimidine nucleoside triphosphate <=> 2,5-Diamino-6-(5'-triphosphoryl-3',4'-trihydroxy-2'-oxopentyl)-amino-4-oxopyrimidine. Reaction R05048 (folE, C7J89_12620), as in step 3 of module M00988.
(4) 2,5-Diamino-6-(5'-triphosphoryl-3',4'-trihydroxy-2'-oxopentyl)-amino-4-oxopyrimidine <=> 7,8-Dihydroneopterin 3'-triphosphate. Reaction R04639 (folE, C7J89_12620), as in step 4 of module M00988.
(5) 7,8-Dihydroneopterin 3'-triphosphate <=> Dihydroneopterin phosphate. Reaction R04638. No gene is listed for this step.
(6) Dihydroneopterin phosphate <=> 7,8-Dihydroneopterin. Reaction R04621. No gene is listed for this step.
(7) 7,8-Dihydroneopterin <=> 6-(Hydroxymethyl)-7,8-dihydropterin. 7,8-Dihydroneopterin <=> Glycolaldehyde + 6-(Hydroxymethyl)-7,8-dihydropterin (R03504, EC 4.1.2.25). Catalysed by 7,8-dihydroneopterin aldolase/epimerase/oxygenase: folB (C7J89_00075).
(8) 6-(Hydroxymethyl)-7,8-dihydropterin <=> 6-Hydroxymethyl-7,8-dihydropterin diphosphate. ATP + 6-(Hydroxymethyl)-7,8-dihydropterin <=> AMP + 6-Hydroxymethyl-7,8-dihydropterin diphosphate (R03503, EC 2.7.6.3). Catalysed by 2-amino-4-hydroxy-6-hydroxymethyldihydropteridine diphosphokinase: folK (C7J89_00070).
(9) From the product of step 7: 6-(Hydroxymethyl)-7,8-dihydropterin <=> Dihydropteroate. 6-(Hydroxymethyl)-7,8-dihydropterin + 4-Aminobenzoate <=> Dihydropteroate + H2O (R03066, EC 2.5.1.15). Catalysed by dihydropteroate synthase: folP (C7J89_00080).
(10) From the product of step 8: 6-Hydroxymethyl-7,8-dihydropterin diphosphate <=> Dihydropteroate. 6-Hydroxymethyl-7,8-dihydropterin diphosphate + 4-Aminobenzoate <=> Diphosphate + Dihydropteroate (R03067, EC 2.5.1.15). Catalysed by dihydropteroate synthase: folP.
(11) Dihydropteroate <=> Dihydrofolate. ATP + Dihydropteroate + L-Glutamate <=> ADP + Orthophosphate + Dihydrofolate (R02237, EC 6.3.2.12, 6.3.2.17). Catalysed by dihydrofolate synthase / folylpolyglutamate synthase: C7J89_07600.
(12) Dihydrofolate <=> Tetrahydrofolate. Tetrahydrofolate + NAD+ <=> Dihydrofolate + NADH + H+ (R00936, EC 1.5.1.3). Catalysed by dihydrofolate reductase: C7J89_08660. Alternatively: Tetrahydrofolate + NADP+ <=> Dihydrofolate + NADPH + H+ (R00939, EC 1.5.1.3). Catalysed by dihydrofolate reductase: C7J89_08660.

Reductive citrate cycle (Arnon-Buchanan cycle) (module M00173, partly present):
(1) Acetyl-CoA <=> Pyruvate. Reaction R01196 (C7J89_09340, C7J89_09335), as in the alternative to steps 1-3 of module M00307.
(2) Pyruvate <=> Phosphoenolpyruvate. ATP + Pyruvate + Orthophosphate <=> AMP + Phosphoenolpyruvate + Diphosphate (R00206, EC 2.7.9.1). Catalysed by pyruvate, orthophosphate dikinase: C7J89_02950.
(3) Phosphoenolpyruvate <=> Oxaloacetate. Reaction R00345. No gene is listed for this step.
* Alternative to steps 2-3: Pyruvate <=> Oxaloacetate. ATP + Pyruvate + HCO3- <=> ADP + Orthophosphate + Oxaloacetate (R00344, EC 6.4.1.1). Catalysed by pyruvate carboxylase: C7J89_10155.
(4) Oxaloacetate <=> (S)-Malate. Reaction R00342 (mdh), as in step 10 of module M00009.
(5) (S)-Malate <=> Fumarate. Reaction R01082 (fumC), as in step 9 of module M00009.
(6) Fumarate <=> Succinate. Reaction R02164 (C7J89_10025, C7J89_10020, C7J89_10030), as in step 8 of module M00009.
(7) Succinate <=> Succinyl-CoA. Reaction R00405 (C7J89_09560, C7J89_09565), as in step 7 of module M00009.
(8) Succinyl-CoA <=> 2-Oxoglutarate. Reaction R01197 (C7J89_09340, C7J89_09335), as in the alternative to steps 4-5 of module M00009.
(9) 2-Oxoglutarate <=> Isocitrate. Reaction R00267 (C7J89_07455), as in step 3 of module M00009.
(10) Isocitrate <=> cis-Aconitate. Reaction R01900 (acnA), as in step 2 of module M00009.
(11) cis-Aconitate <=> Citrate. Reaction R01325 (acnA), as in step 2 of module M00009.
(12) Citrate <=> (3S)-Citryl-CoA. Reaction R01322. No gene is listed for this step.
(13) (3S)-Citryl-CoA <=> Oxaloacetate + Acetyl-CoA. Reaction R00354. No gene is listed for this step.

Histidine biosynthesis, PRPP => histidine (module M00026, partly present):
(1) 5-Phospho-alpha-D-ribose 1-diphosphate <=> 1-(5-Phospho-D-ribosyl)-ATP. 1-(5-Phospho-D-ribosyl)-ATP + Diphosphate <=> ATP + 5-Phospho-alpha-D-ribose 1-diphosphate (R01071, EC 2.4.2.17). Catalysed by ATP phosphoribosyltransferase: C7J89_03870.
(2) 1-(5-Phospho-D-ribosyl)-ATP <=> Phosphoribosyl-AMP. 1-(5-Phospho-D-ribosyl)-ATP + H2O <=> Phosphoribosyl-AMP + Diphosphate (R04035, EC 3.6.1.31). Catalysed by phosphoribosyl-AMP cyclohydrolase / phosphoribosyl-ATP pyrophosphohydrolase: C7J89_03835.
(3) Phosphoribosyl-AMP <=> 5-(5-Phospho-D-ribosylaminoformimino)-1-(5-phosphoribosyl)-imidazole-4-carboxamide. Phosphoribosyl-AMP + H2O <=> 5-(5-Phospho-D-ribosylaminoformimino)-1-(5-phosphoribosyl)-imidazole-4-carboxamide (R04037, EC 3.5.4.19). Catalysed by phosphoribosyl-AMP cyclohydrolase / phosphoribosyl-ATP pyrophosphohydrolase: C7J89_03835.
(4) 5-(5-Phospho-D-ribosylaminoformimino)-1-(5-phosphoribosyl)-imidazole-4-carboxamide <=> N-(5'-Phospho-D-1'-ribulosylformimino)-5-amino-1-(5''-phospho-D-ribosyl)-4-imidazolecarboxamide (R04640, EC 5.3.1.16). Catalysed by phosphoribosylformimino-5-aminoimidazole carboxamide ribotide isomerase: C7J89_03845.
(5) N-(5'-Phospho-D-1'-ribulosylformimino)-5-amino-1-(5''-phospho-D-ribosyl)-4-imidazolecarboxamide <=> D-erythro-1-(Imidazol-4-yl)glycerol 3-phosphate. N-(5'-Phospho-D-1'-ribulosylformimino)-5-amino-1-(5''-phospho-D-ribosyl)-4-imidazolecarboxamide + L-Glutamine <=> D-erythro-1-(Imidazol-4-yl)glycerol 3-phosphate + 1-(5'-Phosphoribosyl)-5-amino-4-imidazolecarboxamide + L-Glutamate (R04558, EC 4.3.2.10). Catalysed by imidazole glycerol-phosphate synthase subunit HisF: C7J89_03840; imidazole glycerol-phosphate synthase subunit HisH: hisH (C7J89_03850).
(6) D-erythro-1-(Imidazol-4-yl)glycerol 3-phosphate <=> 3-(Imidazol-4-yl)-2-oxopropyl phosphate. D-erythro-1-(Imidazol-4-yl)glycerol 3-phosphate <=> 3-(Imidazol-4-yl)-2-oxopropyl phosphate + H2O (R03457, EC 4.2.1.19). Catalysed by imidazoleglycerol-phosphate dehydratase: C7J89_03855.
(7) 3-(Imidazol-4-yl)-2-oxopropyl phosphate <=> L-Histidinol phosphate. L-Histidinol phosphate + 2-Oxoglutarate <=> 3-(Imidazol-4-yl)-2-oxopropyl phosphate + L-Glutamate (R03243, EC 2.6.1.9). Catalysed by histidinol-phosphate aminotransferase: C7J89_03860, hisC (C7J89_11865).
(8) L-Histidinol phosphate <=> L-Histidinol. Reaction R03013. No gene is listed for this step.
(9) L-Histidinol <=> L-Histidinal. L-Histidinol + NAD+ <=> L-Histidinal + NADH + H+ (R03012, EC 1.1.1.23). Catalysed by histidinol dehydrogenase: C7J89_03865.
(10) L-Histidinal <=> L-Histidine. L-Histidinal + H2O + NAD+ <=> L-Histidine + NADH + H+ (R01163, EC 1.1.1.23). Catalysed by histidinol dehydrogenase: C7J89_03865.

Heme biosynthesis, plants and bacteria, glutamate => heme (module M00121, partly present):
(1) L-Glutamate <=> L-Glutamyl-tRNA(Glu). tRNA(Glu) + L-Glutamate + ATP <=> L-Glutamyl-tRNA(Glu) + Diphosphate + AMP (R05578, EC 6.1.1.24). Catalysed by nondiscriminating glutamyl-tRNA synthetase: C7J89_13020.
(2) L-Glutamyl-tRNA(Glu) <=> (S)-4-Amino-5-oxopentanoate. Reaction R04109 (C7J89_07555), as in step 1 of module M00926.
(3) (S)-4-Amino-5-oxopentanoate <=> 5-Aminolevulinate. Reaction R02272 (C7J89_06160, hemL), as in step 2 of module M00926.
(4) 5-Aminolevulinate <=> Porphobilinogen. Reaction R00036 (C7J89_07575), as in step 3 of module M00926.
(5) Porphobilinogen <=> Hydroxymethylbilane. Reaction R00084 (C7J89_07565), as in step 4 of module M00926.
(6) Hydroxymethylbilane <=> Uroporphyrinogen III. Reaction R03165 (C7J89_07570), as in step 5 of module M00926.
(7) Uroporphyrinogen III <=> Coproporphyrinogen III. Reaction R03197 (C7J89_06780), as in step 6 of module M00926.
(8) Coproporphyrinogen III <=> Protoporphyrinogen IX. Reaction R03220 or R06895. No gene is listed for this step.
(9) Protoporphyrinogen IX <=> Protoporphyrin. Protoporphyrinogen IX + 3 Oxygen <=> Protoporphyrin + 3 Hydrogen peroxide (R03222, EC 1.3.3.4). Catalysed by protoporphyrinogen/coproporphyrinogen III oxidase: C7J89_06790.
(10) Protoporphyrin <=> Heme. Protoporphyrin + Fe2+ <=> Heme + 2 H+ (R00310, EC 4.98.1.1). Catalysed by protoporphyrin/coproporphyrin ferrochelatase: hemH.

Lysine biosynthesis, acetyl-DAP pathway, aspartate => lysine (module M00525, partly present):
(1) L-Aspartate <=> 4-Phospho-L-aspartate. Reaction R00480 (C7J89_08870, C7J89_09185), as in step 1 of module M00017.
(2) 4-Phospho-L-aspartate <=> L-Aspartate 4-semialdehyde. Reaction R02291 (C7J89_08865), as in step 2 of module M00017.
(3) L-Aspartate 4-semialdehyde <=> (2S,4S)-4-Hydroxy-2,3,4,5-tetrahydrodipicolinate. L-Aspartate 4-semialdehyde + Pyruvate <=> (2S,4S)-4-Hydroxy-2,3,4,5-tetrahydrodipicolinate + H2O (R10147, EC 4.3.3.7). Catalysed by 4-hydroxy-tetrahydrodipicolinate synthase: C7J89_08860.
(4) (2S,4S)-4-Hydroxy-2,3,4,5-tetrahydrodipicolinate <=> 2,3,4,5-Tetrahydrodipicolinate. 2,3,4,5-Tetrahydrodipicolinate + NAD+ + H2O <=> (2S,4S)-4-Hydroxy-2,3,4,5-tetrahydrodipicolinate + NADH + H+ (R04198, EC 1.17.1.8). Catalysed by 4-hydroxy-tetrahydrodipicolinate reductase: C7J89_08855. Alternatively: 2,3,4,5-Tetrahydrodipicolinate + NADP+ + H2O <=> (2S,4S)-4-Hydroxy-2,3,4,5-tetrahydrodipicolinate + NADPH + H+ (R04199, EC 1.17.1.8). Catalysed by 4-hydroxy-tetrahydrodipicolinate reductase: C7J89_08855.
(5) 2,3,4,5-Tetrahydrodipicolinate <=> N-Acetyl-L-2-amino-6-oxopimelate. 2,3,4,5-Tetrahydrodipicolinate + Acetyl-CoA + H2O <=> N-Acetyl-L-2-amino-6-oxopimelate + CoA (R04364, EC 2.3.1.89). Catalysed by tetrahydrodipicolinate N-acetyltransferase: dapD (C7J89_08850).
(6) N-Acetyl-L-2-amino-6-oxopimelate <=> N6-Acetyl-LL-2,6-diaminoheptanedioate. N6-Acetyl-LL-2,6-diaminoheptanedioate + 2-Oxoglutarate <=> N-Acetyl-L-2-amino-6-oxopimelate + L-Glutamate (R04467, EC 2.6.1.-). Catalysed by aminotransferase: C7J89_10480.
(7) N6-Acetyl-LL-2,6-diaminoheptanedioate <=> LL-2,6-Diaminoheptanedioate. Reaction R02733. No gene is listed for this step.
(8) LL-2,6-Diaminoheptanedioate <=> meso-2,6-Diaminoheptanedioate. Reaction R02735. No gene is listed for this step.
(9) meso-2,6-Diaminoheptanedioate <=> L-Lysine. meso-2,6-Diaminoheptanedioate <=> L-Lysine + CO2 (R00451, EC 4.1.1.20). Catalysed by diaminopimelate decarboxylase: lysA (C7J89_08835).

Pimeloyl-ACP biosynthesis, BioC-BioH pathway, malonyl-ACP => pimeloyl-ACP (module M00572, partly present):
(1) Malonyl-[acyl-carrier protein] <=> Malonyl-[acp] methyl ester. Reaction R09543. No gene is listed for this step.
(2) Malonyl-[acp] methyl ester <=> 3-Ketoglutaryl-[acp] methyl ester. Malonyl-[acp] methyl ester + Malonyl-[acyl-carrier protein] <=> 3-Ketoglutaryl-[acp] methyl ester + CO2 + Acyl-carrier protein (R10115, EC 2.3.1.179). Catalysed by 3-oxoacyl-[acyl-carrier-protein] synthase II: fabF.
(3) 3-Ketoglutaryl-[acp] methyl ester <=> 3-Hydroxyglutaryl-[acp] methyl ester. 3-Ketoglutaryl-[acp] methyl ester + NADPH + H+ <=> 3-Hydroxyglutaryl-[acp] methyl ester + NADP+ (R10116, EC 1.1.1.100). Catalysed by 3-oxoacyl-[acyl-carrier protein] reductase: C7J89_02700, C7J89_09385, fabG.
(4) 3-Hydroxyglutaryl-[acp] methyl ester <=> Enoylglutaryl-[acp] methyl ester. 3-Hydroxyglutaryl-[acp] methyl ester <=> Enoylglutaryl-[acp] methyl ester + H2O (R10117, EC 4.2.1.59). Catalysed by 3-hydroxyacyl-[acyl-carrier-protein] dehydratase: fabZ.
(5) Enoylglutaryl-[acp] methyl ester <=> Glutaryl-[acp] methyl ester. Enoylglutaryl-[acp] methyl ester + NADPH + H+ <=> Glutaryl-[acp] methyl ester + NADP+ (R10118, EC 1.3.1.10). Catalysed by enoyl-[acyl-carrier protein] reductase I: fabI.
(6) Glutaryl-[acp] methyl ester <=> 3-Ketopimeloyl-[acp] methyl ester. Glutaryl-[acp] methyl ester + Malonyl-[acyl-carrier protein] <=> 3-Ketopimeloyl-[acp] methyl ester + CO2 + Acyl-carrier protein (R10119, EC 2.3.1.179). Catalysed by 3-oxoacyl-[acyl-carrier-protein] synthase II: fabF.
(7) 3-Ketopimeloyl-[acp] methyl ester <=> 3-Hydroxypimeloyl-[acp] methyl ester. 3-Ketopimeloyl-[acp] methyl ester + NADPH + H+ <=> 3-Hydroxypimeloyl-[acp] methyl ester + NADP+ (R10120, EC 1.1.1.100). Catalysed by 3-oxoacyl-[acyl-carrier protein] reductase: C7J89_02700, C7J89_09385, fabG.
(8) 3-Hydroxypimeloyl-[acp] methyl ester <=> Enoylpimeloyl-[acp] methyl ester. 3-Hydroxypimeloyl-[acp] methyl ester <=> Enoylpimeloyl-[acp] methyl ester + H2O (R10121, EC 4.2.1.59). Catalysed by 3-hydroxyacyl-[acyl-carrier-protein] dehydratase: fabZ.
(9) Enoylpimeloyl-[acp] methyl ester <=> Pimeloyl-[acyl-carrier protein] methyl ester. Enoylpimeloyl-[acp] methyl ester + NADPH + H+ <=> Pimeloyl-[acyl-carrier protein] methyl ester + NADP+ (R10122, EC 1.3.1.10). Catalysed by enoyl-[acyl-carrier protein] reductase I: fabI.
(10) Pimeloyl-[acyl-carrier protein] methyl ester <=> Pimeloyl-[acyl-carrier protein]. Reaction R09725. No gene is listed for this step.

Thiamine biosynthesis, prokaryotes, AIR (+ DXP/glycine) => TMP/TPP (module M00895, partly present):
(1) Sulfur-carrier protein <=> Adenylyl-[sulfur-carrier protein]. Sulfur-carrier protein + ATP <=> Adenylyl-[sulfur-carrier protein] + Diphosphate (R07459, EC 2.7.7.73). Catalysed by sulfur carrier protein ThiS adenylyltransferase: C7J89_03125.
(2) Adenylyl-[sulfur-carrier protein] <=> Thiocarboxy-[sulfur-carrier protein]. [Enzyme]-S-sulfanylcysteine + Adenylyl-[sulfur-carrier protein] + Reduced acceptor <=> AMP + Thiocarboxy-[sulfur-carrier protein] + [Enzyme]-cysteine + Acceptor (R07461, EC 2.8.1.4). Catalysed by tRNA uracil 4-sulfurtransferase: C7J89_07340.
(3) New starting compound: Glycine <=> Iminoglycine. Glycine + Oxygen <=> Iminoglycine + Hydrogen peroxide (R07463, EC 1.4.3.19). Catalysed by glycine oxidase: C7J89_03110.
(4) 1-Deoxy-D-xylulose 5-phosphate + Iminoglycine + Thiocarboxy-[sulfur-carrier protein] <=> 2-[(2R,5Z)-2-Carboxy-4-methylthiazol-5(2H)-ylidene]ethyl phosphate. 1-Deoxy-D-xylulose 5-phosphate + Iminoglycine + Thiocarboxy-[sulfur-carrier protein] <=> 2-[(2R,5Z)-2-Carboxy-4-methylthiazol-5(2H)-ylidene]ethyl phosphate + Sulfur-carrier protein + 2 H2O (R10247, EC 2.8.1.10). Catalysed by thiazole synthase: C7J89_03120.
(5) 2-[(2R,5Z)-2-Carboxy-4-methylthiazol-5(2H)-ylidene]ethyl phosphate <=> 2-(2-Carboxy-4-methylthiazol-5-yl)ethyl phosphate (R09977, EC 5.3.99.10). Catalysed by thiazole tautomerase (transcriptional regulator TenI): C7J89_03105.
(6) New starting compound: Aminoimidazole ribotide <=> 4-Amino-2-methyl-5-(phosphooxymethyl)pyrimidine. Aminoimidazole ribotide + S-Adenosyl-L-methionine <=> 4-Amino-2-methyl-5-(phosphooxymethyl)pyrimidine + 5'-Deoxyadenosine + L-Methionine + Formate + CO (R03472, EC 4.1.99.17). Catalysed by phosphomethylpyrimidine synthase: C7J89_10530.
(7) 4-Amino-2-methyl-5-(phosphooxymethyl)pyrimidine <=> 4-Amino-5-hydroxymethyl-2-methylpyrimidine diphosphate. Reaction R04509 (thiD), as in step 3 of module M00899.
(8) 4-Amino-5-hydroxymethyl-2-methylpyrimidine diphosphate + 2-(2-Carboxy-4-methylthiazol-5-yl)ethyl phosphate <=> Thiamin monophosphate. 4-Amino-5-hydroxymethyl-2-methylpyrimidine diphosphate + 2-(2-Carboxy-4-methylthiazol-5-yl)ethyl phosphate <=> Thiamin monophosphate + Diphosphate + CO2 (R10712, EC 2.5.1.3). Catalysed by thiamine-phosphate pyrophosphorylase: C7J89_05515.
(9) Thiamin monophosphate <=> Thiamin diphosphate. Reaction R00617. No gene is listed for this step.

De novo pyrimidine biosynthesis, glutamine (+ PRPP) => UMP (module M00051, partly present):
(1) L-Glutamine <=> Carbamoyl phosphate. 2 ATP + L-Glutamine + HCO3- + H2O <=> 2 ADP + Orthophosphate + L-Glutamate + Carbamoyl phosphate (R00575, EC 6.3.5.5). Catalysed by carbamoyl-phosphate synthase large subunit: C7J89_09830; carbamoyl-phosphate synthase small subunit: C7J89_09835.
(2) Carbamoyl phosphate <=> N-Carbamoyl-L-aspartate. Carbamoyl phosphate + L-Aspartate <=> Orthophosphate + N-Carbamoyl-L-aspartate (R01397, EC 2.1.3.2). Catalysed by aspartate carbamoyltransferase catalytic subunit: C7J89_09845.
(3) N-Carbamoyl-L-aspartate <=> (S)-Dihydroorotate. (S)-Dihydroorotate + H2O <=> N-Carbamoyl-L-aspartate (R01993, EC 3.5.2.3). Catalysed by dihydroorotase: C7J89_09840.
(4) (S)-Dihydroorotate <=> Orotate. (S)-Dihydroorotate + Fumarate <=> Orotate + Succinate (R01867, EC 1.3.98.1). Catalysed by dihydroorotate dehydrogenase (fumarate): C7J89_03360.
(5) Orotate + 5-Phospho-alpha-D-ribose 1-diphosphate <=> Orotidine 5'-phosphate. Orotidine 5'-phosphate + Diphosphate <=> Orotate + 5-Phospho-alpha-D-ribose 1-diphosphate (R01870, EC 2.4.2.10). Catalysed by orotate phosphoribosyltransferase: C7J89_09820.
(6) Orotidine 5'-phosphate <=> UMP. Orotidine 5'-phosphate <=> UMP + CO2 (R00965, EC 4.1.1.23). Catalysed by orotidine-5'-phosphate decarboxylase: C7J89_09825.

C5 isoprenoid biosynthesis, mevalonate pathway (module M00095, partly present):
(1) Acetyl-CoA <=> Acetoacetyl-CoA. 2 Acetyl-CoA <=> CoA + Acetoacetyl-CoA (R00238, EC 2.3.1.16, 2.3.1.9). Catalysed by acetyl-CoA C-acetyltransferase: C7J89_03500, C7J89_12590; acetyl-CoA acyltransferase: C7J89_02675.
(2) Acetoacetyl-CoA + Acetyl-CoA <=> (S)-3-Hydroxy-3-methylglutaryl-CoA. (S)-3-Hydroxy-3-methylglutaryl-CoA + CoA <=> Acetyl-CoA + H2O + Acetoacetyl-CoA (R01978, EC 2.3.3.10). Catalysed by hydroxymethylglutaryl-CoA synthase: C7J89_03495.
